# Quorum sensing - Mycobacteroides abscessus subsp. massiliense GO 06
KEGG pathway mmv02024
Organism: Mycobacteroides abscessus subsp. massiliense GO 06 (Prokaryotes > Bacteria > Actinomycetota > Mycobacteroides)
Genes are placed on KEGG's reference pathway by orthology. The organism may not use every step.
Class: Cellular Processes > Cellular community - prokaryotes

Quorum sensing (QS) is a regulatory system that allows bacteria to share information about cell density and adjust gene expression accordingly. All QS bacteria produce and release chemical signal molecules called autoinducers (AIs) that increase in concentration as a function of cell density. The most commonly studied AIs belong to one of the following three categories: acylated homoserine lactones, also referred to as AI-1, used by Gram-negative bacteria; peptide signals, used by Gram-positive bacteria; and AI-2, used by both Gram-negative and Gram-positive bacteria. QS can be divided into at least 4 steps: production of AIs by the bacterial cell; release of AIs, either actively or passively, into the surrounding environment; recognition of AIs by specific receptors; and leading to changes in gene regulation once they exceed a threshold concentration. The processes controlled by QS include virulence, competence, conjugation, antibiotic production, motility, sporulation, and biofilm formation.

[Genes]
MYCMA_2577: acyl-protein synthetase [K06046; EC 6.2.1.19]
MYCMA_1435: anthranilate synthase subunit I [K01657; EC 4.1.3.27]
MYCMA_0157: phospho-2-dehydro-3-deoxyheptonate aldolase [K01626; EC 2.5.1.54]
MYCMA_1042: phospho-2-dehydro-3-deoxyheptonate aldolase [K01626; EC 2.5.1.54]
MYCMA_0159: isochorismatase [K20261; EC 3.3.2.15]
MYCMA_0160: anthranilate synthase [K13063; EC 2.6.1.86]
MYCMA_1782: transcriptional regulator [K07667]
MYCMA_2055: glutamate decarboxylase [K01580; EC 4.1.1.15]
MYCMA_0416: amino acid permease [K20265]
MYCMA_1419: transporter [K01999]
MYCMA_08425: branched-chain amino acid ABC transporter permease [K01997]
MYCMA_08430: branched-chain amino acid ABC transporter [K01998]
MYCMA_08435: ABC transporter [K01995]
MYCMA_1416: amino acid ABC transporter ATPase [K01996]
MYCMA_1037: long-chain fatty acid--CoA ligase [K01897; EC 6.2.1.3]
MYCMA_0214: Crp/Fnr family transcriptional regulator [K10914]
MYCMA_1359: transcriptional regulator [K10914]
MYCMA_1542: 5-amino-6-(5-phosphoribosylamino)uracil reductase [K11752; EC 3.5.4.26, 1.1.1.193]
MYCMA_0220: peptide ABC transporter [K15580]
MYCMA_0221: peptide ABC transporter [K15581]
MYCMA_0222: peptide ABC transporter permease [K15582]
MYCMA_0223: peptide ABC transporter ATPase [K10823, K15583]
MYCMA_0380: peptide ABC transporter substrate-binding protein [K02035]
MYCMA_1591: hypothetical protein [K02035]
MYCMA_0381: peptide ABC transporter permease [K02033]
MYCMA_0382: peptide ABC transporter permease [K02034]
MYCMA_0383: peptide ABC transporter ATPase [K02031, K02032]
MYCMA_2683: preprotein translocase subunit YidC [K03217]
MYCMA_2158: preprotein translocase subunit SecE [K03073]
MYCMA_08120: preprotein translocase subunit SecG [K03075]
secY (MYCMA_2085): preprotein translocase subunit SecY [K03076]
MYCMA_1594: preprotein translocase subunit YajC [K03210]
secA (MYCMA_1296): preprotein translocase subunit SecA [K03070; EC 7.4.2.8]
MYCMA_1964: preprotein translocase subunit SecA [K03070; EC 7.4.2.8]
MYCMA_1778: cell division protein FtsY [K03110]
MYCMA_1774: signal recognition particle [K03106; EC 3.6.5.4]
MYCMA_0278: phospholipase [K01114; EC 3.1.4.3]

[Compounds on the reference map, across all species]
Oxygen; Orthophosphate; Sulfate; Succinate semialdehyde; 4-Aminobutanoate; L-Noradrenaline; L-Adrenaline; L-Fucose; N-Butyryl-L-homoserine lactone; N-(3-Oxooctanoyl)homoserine lactone; N-Heptanoylhomoserine lactone; N-(3-Hydroxy-7-cis-tetradecenoyl)homoserine lactone; 2-Heptyl-3-hydroxy-quinolone; AI-2; 3',5'-Cyclic diGMP; CAI-1; N-Acyl-L-homoserine lactone; cis-11-Methyl-2-dodecenoic acid; 2-Heptyl-4(1H)-quinolone; N-(4-Coumaroyl)-L-homoserine lactone; (4S)-4-Hydroxy-5-phosphooxypentane-2,3-dione; N-(3-Hydroxybutanoyl)-L-homoserine lactone; N-Hexanoyl-L-homoserine lactone; N-(3-Oxohexanoyl)-L-homoserine lactone; N-Octanoyl-L-homoserine lactone; N-3-Hydroxyoctanoyl-L-homoserine lactone; N-3-Oxo-dodecanoyl-L-homoserine lactone; cis-2-Dodecenoic acid; AIP-1; CSP; CSP; Blp; SHP2; SHP3; cCF10; iCF10; cAD1; iAD1; ComX pheromone; PhrA pentapeptide; PhrC pentapeptide; PhrE pentapeptide; PhrF pentapeptide; PhrG pentapeptide; PhrH pentapeptide; PhrK pentapeptide; NprX peptide; PapR peptide; AIP-2; AIP-3; AIP-4; AgrD peptide; AgrD1 peptide; GBAP; R-THMF

[Related pathways]
Phenazine biosynthesis; Flagellar assembly
